Citric acid cycle in Streptococcus mutans N3209
Subsystem of AGORA2 Streptococcus mutans N3209, a genome-scale metabolic model of Streptococcus mutans N3209, version 2.01. It holds 8 reactions and 11 genes.

- Citrate <=> cis-Aconitate + H2O in the cytosol. aconitase (half-reaction A, Citrate hydro-lyase) (EC 4.2.1.3), encoded by unknown gene and (SMU75_RS05830 or WP_002289494.1).
- cis-Aconitate + H2O <=> Isocitrate in the cytosol. aconitase (half-reaction B, Isocitrate hydro-lyase) (EC 4.2.1.3), encoded by (SMU75_RS05830 or WP_002289494.1) and unknown gene.
- Isocitrate + NADP+ => 2-Oxoglutarate + CO2 + NADPH in the cytosol. Isocitrate Dehydrogenase (NADP) (EC 1.1.1.42), encoded by 857125.3.715_7.peg.
- Citrate => Acetate + Oxaloacetate in the cytosol. Citrate Lyase (EC 4.1.3.6), encoded by SMU75_RS01315 or SMU75_RS01310 or SMU75_RS01320.
- ITP(3-) + Oxaloacetate => CO2 + IDP(3-) + Phosphoenolpyruvate in the cytosol. ITP oxaloacetate carboxy lyase adding ITP phosphoenolpyruvate forming, irreversible, encoded by WP_002289591.1 or SMU75_RS04070.
- Citrate + CoA + H+ <=> Acetyl-CoA + H2O + Oxaloacetate in the cytosol. Oxaloacetate synthase, reversible (EC 2.3.3.1, 2.3.3.3, 4.1.3.7), encoded by 857125.3.714.peg.
- ATP + Oxaloacetate => ADP + CO2 + Phosphoenolpyruvate in the cytosol. phosphoenolpyruvate carboxykinase (EC 4.1.1.49), encoded by SMU75_RS01635.
- L-malate + NAD+ => CO2 + NADH + Pyruvate in the cytosol. malic enzyme (NAD) (EC 1.1.1.38), encoded by SMU75_RS07220.

Genes: SMU75_RS05830, WP_002289494.1, SMU75_RS01315, SMU75_RS01310, SMU75_RS01320, 857125.3.715_7.peg, SMU75_RS07220, WP_002289591.1, SMU75_RS04070, 857125.3.714.peg, SMU75_RS01635